One subsystem of Lactobacillus rhamnosus ATCC 8530 (Tjmoutinho/Lactobacillus), a genome-scale metabolic model of Lacticaseibacillus rhamnosus ATCC 8530: 3 reactions and 2 genes.
The model file names no subsystems; reactions are grouped by the subsystem or pathway that their identifiers have in BiGG, VMH, KEGG or MetaCyc, so a group may be only a fragment of its pathway.

1. (S)-malate hydro-lyase (fumarate-forming), EC 4.2.1.2
   L-Malate <=> H2O + Fumarate  (cytosol)
   Genes: 1088720_._3_._peg_._2330

2. 3-Carboxy-1-hydroxypropyl-ThPP:lipoamde, EC 1.2.4.2
   Lipoamide + 3-Carboxy-1-hydroxypropyl-ThPP <=> TPP + S-Succinyldihydrolipoamide  (cytosol)
   Genes: 1088720_._3_._peg_._520

3. 2-Oxoglutarate:Thiamin diphosphate 2-oxidoreductase(decarboxylating, EC 1.2.4.2
   2-Oxoglutarate + TPP + H+ => CO2 + 3-Carboxy-1-hydroxypropyl-ThPP  (cytosol)
   Genes: 1088720_._3_._peg_._520

Genes: 1088720_._3_._peg_._520, 1088720_._3_._peg_._2330

Subsystem: Citrate cycle (TCA cycle)